Path2Models BMID000000140729: Porphyrin and chlorophyll metabolism
Organism: Methanococcus maripaludis (strain C6 / ATCC BAA-1332)
41 reactions and 54 genes.
The model assigns no subsystems; reactions are grouped by the KEGG pathway of their KEGG reaction, so a group may be only a fragment of its pathway. Arrows are two-way because the pipeline did not curate directions.

1. Uroporphyrinogen I carboxy-lyase, EC 4.1.1.37
   4 H(+) + uroporphyrinogen I ⇌ 4 CO(2) + coproporphyrinogen I  (intracellular)
   Genes: MmarC6_1826 or MetaCyc_GHN2_1870_MONOMER or MetaCyc_GHN2_1873_MONOMER

2. Uroporphyrinogen-III carboxy-lyase, EC 4.1.1.37
   4 H(+) + uroporphyrinogen III(8-) ⇌ 4 CO(2) + coproporphyrinogen III(4-)  (intracellular)
   Genes: MmarC6_1826 or MetaCyc_GHN2_1870_MONOMER or MetaCyc_GHN2_1873_MONOMER

3. R07774, EC 2.1.1.-
   CO(2) + S-adenosyl-L-homocysteine + cobalt-precorrin-7 ⇌ S-adenosyl-L-methionine + cobalt-dihydro-precorrin 6  (intracellular)
   Genes: MmarC6_1446

4. S-adenosyl-L-methionine:uroporphyrin-III C-methyltransferase, EC 2.1.1.107
   H(+) + 2 S-adenosyl-L-homocysteine + dihydrosirohydrochlorin ⇌ 2 S-adenosyl-L-methionine + uroporphyrinogen III(8-)  (intracellular)
   Genes: MmarC6_1689

5. S-adenosyl-L-methionine:cobalt-factor-II C20-methyltransferase, EC 2.1.1.151
   H(+) + S-adenosyl-L-homocysteine + cobalt-factor III ⇌ S-adenosyl-L-methionine + cobalt-sirohydrochlorin  (intracellular)
   Genes: MmarC6_0632

6. R05809, EC 2.1.1.131
   S-adenosyl-L-homocysteine + cobalt-precorrin 4 ⇌ S-adenosyl-L-methionine + cobalt-precorrin 3  (intracellular)
   Genes: MmarC6_1702

7. cobalt-precorrin-4 methyltransferase, EC 2.1.1.133
   H(+) + S-adenosyl-L-homocysteine + cobalt-precorrin 5 ⇌ S-adenosyl-L-methionine + cobalt-precorrin 4  (intracellular)
   Genes: MmarC6_1011

8. S-adenosyl-L-methionine:precorrin-7 C15-methyltransferase (C-12-decarboxylating), EC 2.1.1.196
   H(+) + S-adenosyl-L-homocysteine + cobalt-precorrin-8X ⇌ S-adenosyl-L-methionine + cobalt-precorrin-7  (intracellular)
   Genes: MmarC6_1451

9. S-adenosyl-L-methionine:precorrin-4 C20-methyltransferase, EC 2.1.1.130
   H(+) + precorrin-3A(7-) + S-adenosyl-L-homocysteine ⇌ S-adenosyl-L-methionine + dihydrosirohydrochlorin  (intracellular)
   Genes: MmarC6_0632

10. S-adenosyl-L-methionine:precorrin-3B C17-methyltransferase, EC 2.1.1.131
   2 H(+) + precorrin-4(8-) + S-adenosyl-L-homocysteine ⇌ precorrin-3B(7-) + S-adenosyl-L-methionine  (intracellular)
   Genes: MmarC6_1702

11. S-adenosyl-L-methionine:precorrin-4 C11 methyltransferase, EC 2.1.1.133
   H(+) + precorrin-5(8-) + S-adenosyl-L-homocysteine ⇌ precorrin-4(8-) + S-adenosyl-L-methionine  (intracellular)
   Genes: MmarC6_1011 or MetaCyc_GHN2_1040_MONOMER

12. S-adenosyl-L-methionine:cobalt-precorrin-5B (C1)-methyltransferase, EC 2.1.1.195
   2 H(+) + S-adenosyl-L-homocysteine + cobalt-precorrin-6A ⇌ S-adenosyl-L-methionine + Cobalt-precorrin 5B  (intracellular)
   Genes: MmarC6_1470

13. cobalt-precorrin 5A acylhydrolase, EC 3.7.1.12
   H(+) + acetaldehyde + Cobalt-precorrin 5B ⇌ 2 H(+) + H2O + cobalt-precorrin 5  (intracellular)
   Genes: MmarC6_1079

14. S-Adenosyl-L-methionine:1-precorrin-6Y C5,15-methyltransferase (C-12-decarboxylating), EC 2.1.1.132
   2 H(+) + CO(2) + precorrin-8X(7-) + 2 S-adenosyl-L-homocysteine ⇌ 2 S-adenosyl-L-methionine + precorrin-6B  (intracellular)
   Genes: MetaCyc_GHN2_1497_MONOMER

15. precorrin-6Y:NADP+ oxidoreductase, EC 1.3.1.54
   H(+) + H(+) + precorrin-6A + NADPH ⇌ NADP(+) + precorrin-6B  (intracellular)
   Genes: MmarC6_0293

16. L-glutamate-semialdehyde: NADP+ oxidoreductase(L-glutamyl-tRNA(Glu)-forming), EC 1.2.1.70
   H(+) + NADPH + L-glutamyl-tRNA(Glu) ⇌ (S)-4-amino-5-oxopentanoic acid zwitterion + NADP(+) + tRNA(Glu)  (intracellular)
   Genes: MmarC6_0859 or MetaCyc_GHN2_876_MONOMER

17. (S)-4-Amino-5-oxopentanoate 4,5-aminomutase, EC 5.4.3.8
   5-aminolevulinate ⇌ (S)-4-amino-5-oxopentanoic acid zwitterion  (intracellular)
   Genes: MmarC6_0731 or MetaCyc_GHN2_739_MONOMER or MetaCyc_GHN2_738_MONOMER

18. R05812, EC 1.3.1.54
   H(+) + cobalt-precorrin-6A + NADPH ⇌ NADP(+) + cobalt-dihydro-precorrin 6  (intracellular)
   Genes: MmarC6_0293

19. L-glutamate:tRNA(Glu) ligase (AMP-forming), EC 6.1.1.17, 6.1.1.24
   ATP + L-glutamate + tRNA(Glu) ⇌ diphosphate(3-) + AMP + L-glutamyl-tRNA(Glu)  (intracellular)
   Genes: MmarC6_1648 or MetaCyc_GHN2_1695_MONOMER

20. R05222, EC 2.7.7.62
   H(+) + GTP + adenosylcobinamide phosphate(1-) ⇌ diphosphate(3-) + adenosylcobinamide-GDP  (intracellular)
   Genes: MmarC6_0405 or MetaCyc_GHN2_406_MONOMER

21. R05223, EC 2.7.8.26
   H(+) + GMP(3-) + adenosylcobalamin ⇌ adenosylcobinamide-GDP + alpha-ribazole  (intracellular)
   Genes: MmarC6_1717 or MetaCyc_GHN2_1764_MONOMER

22. R04594, EC 3.1.3.73
   alpha-ribazole + phosphate ⇌ alpha-ribazole 5'-phosphate(2-) + H2O  (intracellular)

23. Nicotinate-nucleotide:dimethylbenzimidazole phospho-D-ribosyltransferase, EC 2.4.2.21
   H(+) + alpha-ribazole 5'-phosphate(2-) + nicotinate ⇌ 5,6-dimethylbenzimidazole + nicotinate beta-D-ribonucleotide  (intracellular)

24. S-Adenosyl-L-methionine:uroporphyrin-III C-methyltransferase, EC 1.3.1.76, 2.1.1.107
   H(+) + NADH(2-) + sirohydrochlorin ⇌ NAD(+) + dihydrosirohydrochlorin  (intracellular)
   Genes: MmarC6_0858

25. sirohydrochlorin cobalt-lyase, EC 4.99.1.3
   H(+) + cobalt-sirohydrochlorin ⇌ Co(2+) + sirohydrochlorin  (intracellular)
   Genes: MmarC6_0786 or MetaCyc_GHN2_795_MONOMER

26. hydrogenobyrinic-acid-a,c-diamide:cobalt cobalt-ligase (ADP-forming), EC 6.6.1.2
   H2O + ATP + Co(2+) + hydrogenobyrinate a,c-diamide ⇌ 3 H(+) + ADP + phosphate + cob(II)yrinic acid a,c diamide(4-)  (intracellular)
   Genes: MmarC6_0141 or MmarC6_0395 or MmarC6_0756 or MetaCyc_GHN2_141_MONOMER or MetaCyc_GHN2_396_MONOMER or MetaCyc_GHN2_764_MONOMER

27. cobyrinate:L-glutamine amido-ligase (ADP-forming), EC 6.3.5.11
   2 H(+) + 2 ADP + 2 L-glutamate + 2 phosphate + cob(II)yrinic acid a,c diamide(4-) ⇌ cob(II)yrinate(6-) + 2 H2O + 2 ATP + 2 L-glutamine zwitterion  (intracellular)
   Genes: MmarC6_1196

28. R05814, EC 5.4.1.2
   cob(II)yrinate(6-) ⇌ cobalt-precorrin-8X  (intracellular)
   Genes: MmarC6_0621

29. R05224, EC 6.3.5.9
   2 H2O + 2 ATP + 2 L-glutamine zwitterion + hydrogenobyrinate ⇌ 2 H(+) + 2 ADP + 2 L-glutamate + 2 phosphate + hydrogenobyrinate a,c-diamide  (intracellular)
   Genes: MmarC6_1196 or MetaCyc_GHN2_181_MONOMER or MetaCyc_GHN2_464_MONOMER or MetaCyc_GHN2_465_MONOMER or MetaCyc_GHN2_939_MONOMER or MetaCyc_GHN2_1235_MONOMER or MetaCyc_GHN2_1723_MONOMER or MetaCyc_GHN2_1728_MONOMER

30. R05225, EC 6.3.5.10
   4 H(+) + 4 ADP + adenosylcobyrate + 4 L-glutamate + 4 phosphate ⇌ adenosylcob(III)yrinate a,c-diamide + 4 H2O + 4 ATP + 4 L-glutamine zwitterion  (intracellular)
   Genes: MmarC6_1457 or MetaCyc_GHN2_1503_MONOMER

31. S-Adenosyl-L-methionine:uroporphyrin-III C-methyltransferase, EC 4.99.1.4
   H(+) + 2 H(+) + siroheme ⇌ Fe(2+) + sirohydrochlorin  (intracellular)
   Genes: MmarC6_0858 or MetaCyc_GHN2_875_MONOMER

32. Fe(II):oxygen oxidoreductase, EC 1.16.3.1
   4 H(+) + 4 Fe(2+) + dioxygen ⇌ 4 Fe(3+) + 2 H2O  (intracellular)
   Genes: MmarC6_1512

33. Hydroxymethylbilane hydro-lyase(cyclizing), EC 4.2.1.75
   H2O + uroporphyrinogen III(8-) ⇌ preuroporphyrinogen(8-)  (intracellular)
   Genes: MmarC6_0516

34. porphobilinogen:(4-[2-carboxyethyl]-3-[carboxymethyl]pyrrol-2-yl)methyltransferase (hydrolysing), EC 2.5.1.61, 4.2.1.24, 4.3.1.8
   H2O + 4 porphobilinogen(1-) ⇌ 4 NH4(+) + preuroporphyrinogen(8-)  (intracellular)
   Genes: MmarC6_1783

35. 5-aminolevulinate hydro-lyase (adding 5-aminolevulinate and cyclizing; porphobilinogen-forming), EC 4.2.1.24
   H(+) + 2 H2O + porphobilinogen(1-) ⇌ 2 5-aminolevulinate  (intracellular)
   Genes: MmarC6_1415 or MetaCyc_GHN2_1461_MONOMER

36. Precorrin 8X 11,12-methylmutase, EC 5.4.1.2
   H(+) + precorrin-8X(7-) ⇌ hydrogenobyrinate  (intracellular)
   Genes: MmarC6_0621 or MetaCyc_GHN2_629_MONOMER

37. R05221, EC 2.7.1.156
   H(+) + ADP + adenosylcobinamide phosphate(1-) ⇌ ATP + adenosylcobinamide  (intracellular)
   Genes: MmarC6_0405

38. R06558, EC 2.7.1.156
   H(+) + GTP + adenosylcobinamide ⇌ H(+) + GDP(2-) + adenosylcobinamide phosphate(1-)  (intracellular)
   Genes: MmarC6_0405

39. adenosylcobyric acid:(R)-1-aminopropan-2-yl phosphate ligase, EC 6.3.1.10
   H(+) + ADP + adenosylcobinamide phosphate(1-) + phosphate ⇌ (R)-1-ammoniopropan-2-yl phosphate(1-) + ATP + adenosylcobyrate  (intracellular)
   Genes: MmarC6_1704 or MetaCyc_GHN2_1751_MONOMER

40. adenosylcobyric acid:(R)-1-aminopropan-2-ol ligase (ADP-forming), EC 6.3.1.10
   H(+) + adenosylcobinamide + ADP + phosphate ⇌ (2R)-2-hydroxypropylammonium + ATP + adenosylcobyrate  (intracellular)
   Genes: MmarC6_1704

41. adenosylcobinamide amidohydrolase, EC 3.5.1.90
   H2O + adenosylcobinamide ⇌ (2R)-2-hydroxypropylammonium + adenosylcobyrate  (intracellular)
   Genes: MmarC6_1704

Genes: MmarC6_1512, MmarC6_1826, MetaCyc_GHN2_1870_MONOMER, MetaCyc_GHN2_1873_MONOMER, MmarC6_0516, MmarC6_1689, MmarC6_1783, MmarC6_1415, MetaCyc_GHN2_1461_MONOMER, MmarC6_0731, MetaCyc_GHN2_739_MONOMER, MetaCyc_GHN2_738_MONOMER, MmarC6_0859, MetaCyc_GHN2_876_MONOMER, MmarC6_1648, MetaCyc_GHN2_1695_MONOMER, MmarC6_0858, MetaCyc_GHN2_875_MONOMER, MmarC6_0786, MetaCyc_GHN2_795_MONOMER, MmarC6_0632, MmarC6_1702, MmarC6_1011, MmarC6_0293, MmarC6_1446, MmarC6_1451, MetaCyc_GHN2_1040_MONOMER, MmarC6_0621, MetaCyc_GHN2_629_MONOMER, MmarC6_1196, MetaCyc_GHN2_181_MONOMER, MetaCyc_GHN2_464_MONOMER, MetaCyc_GHN2_465_MONOMER, MetaCyc_GHN2_939_MONOMER, MetaCyc_GHN2_1235_MONOMER, MetaCyc_GHN2_1723_MONOMER, MetaCyc_GHN2_1728_MONOMER, MmarC6_0141, MmarC6_0395, MmarC6_0756, MetaCyc_GHN2_141_MONOMER, MetaCyc_GHN2_396_MONOMER, MetaCyc_GHN2_764_MONOMER, MmarC6_1457, MetaCyc_GHN2_1503_MONOMER, MmarC6_0405, MetaCyc_GHN2_406_MONOMER, MmarC6_1717, MetaCyc_GHN2_1764_MONOMER, MmarC6_1704, MetaCyc_GHN2_1751_MONOMER, MmarC6_1079, MmarC6_1470, MetaCyc_GHN2_1497_MONOMER